657310.3 (emmamglass/PATHGENN): Ubiquinone and other terpenoid-quinone biosynthesis
Organism: Enterococcus faecalis
22 reactions and 18 genes.
The model file names no subsystems; reactions are grouped by the subsystem or pathway that their identifiers have in BiGG, VMH, KEGG or MetaCyc, so a group may be only a fragment of its pathway.
Identifiers like azo:azo2673 are KEGG genes, often of other species, which seem to stand in for this genome's matching genes.

- S-Adenosyl-L-methionine + 2-Octaprenyl-3-methyl-5-hydroxy-6-methoxy-1,4-benzoquinone <-> S-Adenosyl-homocysteine + Ubiquinone-8 + 3 H+ in the cytosol. R05614 (EC 2.1.1.64), encoded by azo:azo2673 or cej:GC089_05995 or hhf:E2K99_18810.
- 2-Octaprenyl-6-hydroxyphenol + S-Adenosyl-L-methionine <-> 2-Octaprenyl-6-methoxyphenol + S-Adenosyl-homocysteine + H+ in the cytosol. S-Adenosyl-L-Methionine:3-(All-Trans-Octaprenyl)Benzene-1,2-Diol 2-O-Methyltransferase (EC 2.1.1.222), encoded by azo:azo2673 or cej:GC089_05995 or hhf:E2K99_18810.
- 3-Polyprenylcatechol + S-Adenosyl-L-methionine <-> 2-Polyprenyl-6-methoxyphenol + S-Adenosyl-homocysteine + H+ in the cytosol. S-Adenosyl-L-Methionine:3-Polyprenylcatechol 1-O-Methyltransferase; (EC 2.1.1.-, 2.1.1.222), encoded by azo:azo2673 or cej:GC089_05995 or hhf:E2K99_18810.
- 2-Polyprenyl-3-methyl-5-hydroxy-6-methoxy-1,4-benzoquinone + S-Adenosyl-L-methionine <-> Q + S-Adenosyl-homocysteine in the cytosol. R08781 (EC 2.1.1.114, 2.1.1.64), encoded by azo:azo2673 or cej:GC089_05995 or hhf:E2K99_18810.
- 2-Polyprenyl-6-methoxy-1,4-benzoquinone + S-Adenosyl-L-methionine <-> 2-Polyprenyl-3-methyl-6-methoxy-1,4-benzoquinone + S-Adenosyl-homocysteine + H+ in the cytosol. R08774 (EC 2.1.1.201), encoded by mev:Metev_0759 or tmm:Tmari_1396.
- 2dmmq7 + S-Adenosyl-L-methionine <-> mql7 + S-Adenosyl-homocysteine + H+ in the cytosol. S-Adenosyl-L-Methione:Demethylmenaquinone Methyltransferase (EC 2.1.1.163), encoded by mev:Metev_0759 or tmm:Tmari_1396.
- Demethylmenaquinol + S-Adenosyl-L-methionine <-> Menaquinol + S-Adenosyl-homocysteine + H+ in the cytosol. S-adenosyl-L-methione:demethylmenaquinol methyltransferase (EC 2.1.1.163), encoded by mev:Metev_0759 or tmm:Tmari_1396.
- NADH + H+ + mql7 <-> NAD + Menaquinol in the cytosol. Nadh:Menaquinone Oxidoreductase (EC 1.6.5.2), encoded by dgi:Desgi_2643.
- 2-Octaprenyl-6-methoxy-1,4-benzoquinone + S-Adenosyl-L-methionine -> 2-Octaprenyl-3-methyl-6-methoxy-1,4-benzoquinone + S-Adenosyl-homocysteine + H+ in the cytosol. rxn03397_c (EC 2.1.1.201), encoded by mev:Metev_0759 or tmm:Tmari_1396.
- delta-Tocopherol + S-Adenosyl-L-methionine -> beta-Tocopherol + S-Adenosyl-homocysteine + H+ in the cytosol. RXN-2562 (EC 2.1.1.95), encoded by mmt:Metme_4393.
- gamma-Tocopherol + S-Adenosyl-L-methionine -> Vitamin E + S-Adenosyl-homocysteine + H+ in the cytosol. S-adenosyl-L-methionine:gamma-tocopherol 5-O-methyltransferase (EC 2.1.1.95), encoded by mmt:Metme_4393.
- L-Tyrosine + 2-Oxoglutarate <-> p-hydroxyphenylpyruvate + L-Glutamate in the cytosol. Tyrosine Transaminase (EC 2.6.1.1, 2.6.1.5, 2.6.1.57), encoded by mdv:C5Q96_00430 or pfu:PF0522.
- SHCHC -> Succinylbenzoate + H2O in the cytosol. (1R,6R)-6-hydroxy-2-succinylcyclohexa-2,4-diene-1-carboxylate hydrolyase (2-succinylbenzoate-forming) (EC 4.2.1.113), encoded by ene:ENT_25390.
- Succinylbenzoate + ATP + CoA -> Succinylbenzoyl-CoA + PPi + AMP + H+ in the cytosol. O-Succinylbenzoate:CoA ligase (AMP-forming) (EC 6.2.1.26), encoded by efs:EFS1_0326.
- Succinylbenzoyl-CoA + H+ <-> 1,4-Dihydroxy-2-naphthoyl-CoA + H2O in the cytosol. Naphthoate Synthase (EC 4.1.3.36), encoded by efs:EFS1_0325.
- H2O + 1,4-Dihydroxy-2-naphthoyl-CoA -> 1-4-Dihydroxy-2-naphthoate + CoA + H+ in the cytosol. 1,4-dihydroxy-2-naphthoyl-CoA hydrolase (EC 3.1.2.28), encoded by efd:EFD32_0375.
- Phytyl diphosphate + 1-4-Dihydroxy-2-naphthoate -> Demethylphylloquinone + CO2 + PPi + 2 H+ in the cytosol. rxn04673 (EC 2.5.1.-), encoded by efa:EF2056 or ene:ENT_29980.
- Demethylphylloquinone + S-Adenosyl-L-methionine -> Vitamin K1 + S-Adenosyl-homocysteine + H+ in the cytosol. rxn04674 (EC 2.1.1.163), encoded by mev:Metev_0759 or tmm:Tmari_1396.
- 2-Succinyl-5-enolpyruvyl-6-hydroxy-3-cyclohexene-1-carboxylate -> Pyruvate + SHCHC in the cytosol. 5-Enolpyruvoyl-6-Hydroxy-2-Succinylcyclohex-3-Ene-1-Carboxylate Pyruvate-Lyase [(1R,6R)-6-Hydroxy-2-Succinylcyclohexa-2,4-Diene-1-Carboxylate-Forming] (EC 4.2.99.20), encoded by ene:ENT_25400.
- Pyruvate + 4-Hydroxybenzoate -> Chorismate in the cytosol. chorismate pyruvate-lyase (4-hydroxybenzoate-forming) (EC 4.1.3.40), no gene assigned.
- Chorismate <-> Isochorismate in the cytosol. Menf (EC 5.4.4.2, 5.4.99.6), encoded by efs:EFS1_0327.
- 2-Oxoglutarate + H+ + Isochorismate -> CO2 + 2-Succinyl-5-enolpyruvyl-6-hydroxy-3-cyclohexene-1-carboxylate in the cytosol. Sephchc Synthase (EC 2.2.1.9), encoded by efs:EFS1_0328.

Genes: azo:azo2673, cej:GC089_05995, hhf:E2K99_18810, ene:ENT_25390, mev:Metev_0759, tmm:Tmari_1396, ene:ENT_25400, mmt:Metme_4393, efs:EFS1_0325, dgi:Desgi_2643, efd:EFD32_0375, efs:EFS1_0326, efs:EFS1_0327, efa:EF2056, ene:ENT_29980, mdv:C5Q96_00430, pfu:PF0522, efs:EFS1_0328